Benzoxazinoid biosynthesis in Helicobacter pylori OK113
Subsystem of Path2Models BMID000000142197, a genome-scale metabolic model of Helicobacter pylori OK113. It holds 1 reaction and 1 gene.
The model assigns no subsystems; reactions are grouped by the KEGG pathway of their KEGG reaction, so a group may be only a fragment of its pathway. Arrows are two-way because the pipeline did not curate directions.

- indole + D-glyceraldehyde 3-phosphate <-> (1S,2R)-1-C-(indol-3-yl)glycerol 3-phosphate(2-) in the intracellular. (1S,2R)-1-C-(indol-3-yl)glycerol 3-phosphate D-glyceraldehyde-3-phosphate-lyase (EC 4.1.2.8, 4.2.1.20), encoded by HPOK113_1232.